Bile acid metabolism in Eubacterium limosum KIST612
Subsystem of AGORA 1.03 Eubacterium limosum KIST612, a genome-scale metabolic model of Eubacterium limosum KIST612. It holds 4 reactions and 2 genes.

1. Glycochenodeoxycholate hydrolysis by bile salt hydrolase (EC 3.5.1.24)
   glycochenodeoxycholate + H2O → chenodeoxycholate + Glycine + H+  (extracellular space)
   Genes: 903814.3.peg.1217 or 903814.3.peg.1710

2. Glycocholate hydrolysis by bile salt hydrolase (EC 3.5.1.24)
   glycocholate + H2O → Cholate + Glycine + H+  (extracellular space)
   Genes: 903814.3.peg.1217 or 903814.3.peg.1710

3. Taurochenodeoxycholate hydrolysis by bile salt hydrolase (EC 3.5.1.24, EC 3.5.1.74)
   H2O + taurochenodeoxycholate → chenodeoxycholate + H+ + Taurine  (extracellular space)
   Genes: 903814.3.peg.1217 or 903814.3.peg.1710

4. Taurocholate hydrolysis by bile salt hydrolase (EC 3.5.1.24)
   H2O + taurocholate → Cholate + H+ + Taurine  (extracellular space)
   Genes: 903814.3.peg.1217 or 903814.3.peg.1710